SRR9274705.asm1 (Gibbons-Lab/2021_microbiome_course_data): Valine, leucine and isoleucine degradation
Organism: an organism or community that the file does not name
8 reactions and 6 genes.
The model file names no subsystems; reactions are grouped by the subsystem or pathway that their identifiers have in BiGG, VMH, KEGG or MetaCyc, so a group may be only a fragment of its pathway.

1. 2 Methylprop 2 enoyl CoA  2 Methylbut 2 enoyl CoA (ECOAH9ir), EC 4.2.1.17
   Trans-2-Methylbut-2-enoyl-CoA + H2O → (S)-3-Hydroxy-2-methylbutyryl-CoA  (cytosol)
   Rhea 31119, 31120; KEGG R04204; MetaNetX MNXR97894

2. 3 hydroxyacyl CoA dehydrogenase  2 Methylacetoacetyl CoA (HACD9), EC 1.1.1.178, 1.1.1.35
   (S)-3-Hydroxy-2-methylbutyryl-CoA + Nicotinamide adenine dinucleotide ⇌ 2-Methyl-3-acetoacetyl-CoA + H+ + Nicotinamide adenine dinucleotide - reduced  (cytosol)
   Genes: k141_37_33
   Rhea 13281, 13282; KEGG R04203; MetaNetX MNXR100550

3. 2-Methylacetyl-CoA thiolase (MACCOAT), EC 2.3.1.16, 2.3.1.9
   2-Methyl-3-acetoacetyl-CoA + Coenzyme A → Acetyl-CoA + Propanoyl-CoA  (cytosol)
   Rhea 30719, 30720; KEGG R00927; MetaNetX MNXR95195

4. Methylcrotonoyl-CoA carboxylase (MCCC), EC 6.4.1.4
   3-Methylbut-2-enoyl-CoA + ATP + Bicarbonate → 3-Methylglutaconyl-CoA + ADP + H+ + Phosphate  (cytosol)
   Genes: k141_159_47 or k141_53_26
   KEGG R04138; MetaNetX MNXR101411

5. Methylglutaconyl-CoA hydratase (MGCH), EC 4.2.1.18
   3-Methylglutaconyl-CoA + H2O ⇌ Hydroxymethylglutaryl CoA  (cytosol)
   MetaNetX MNXR101513

6. 2-oxoisovalerate dehydrogenase (acylating; 4-methyl-2-oxopentaoate) (OIVD1r), EC 1.2.1.25
   4-Methyl-2-oxopentanoate + Coenzyme A + Nicotinamide adenine dinucleotide ⇌ CO2 + Isovaleryl-CoA + Nicotinamide adenine dinucleotide - reduced  (cytosol)
   Genes: k141_140_23 or k141_51_31 or k141_53_48
   Rhea 25177, 25178; KEGG R01651; MetaNetX MNXR102172

7. 2-oxoisovalerate dehydrogenase (acylating; 3-methyl-2-oxobutanoate) (OIVD2), EC 1.2.1.25
   3-Methyl-2-oxobutanoate + Coenzyme A + Nicotinamide adenine dinucleotide → CO2 + Isobutyryl-CoA + Nicotinamide adenine dinucleotide - reduced  (cytosol)
   Genes: k141_140_23 or k141_51_31 or k141_53_48
   Rhea 13997, 13998; KEGG R01210; MetaNetX MNXR102173

8. 2-oxoisovalerate dehydrogenase (acylating; 3-methyl-2-oxopentanoate) (OIVD3), EC 1.2.1.25
   (S)-3-Methyl-2-oxopentanoate + Coenzyme A + Nicotinamide adenine dinucleotide → 2-Methylbutanoyl-CoA + CO2 + Nicotinamide adenine dinucleotide - reduced  (cytosol)
   Genes: k141_140_23 or k141_51_31 or k141_53_48
   Rhea 30907, 30908; MetaNetX MNXR102174